One subsystem of 1263002.0 (lanl/friendlyNets), a genome-scale metabolic model of Firmicutes bacterium CAG:124: 3 reactions.
The model file names no subsystems; reactions are grouped by the subsystem or pathway that their identifiers have in BiGG, VMH, KEGG or MetaCyc, so a group may be only a fragment of its pathway.

reaction | equation | compartment | EC | gene rule | PMID
1,4-dihydroxy-2-naphthoate octaprenyltransferase | 1-4-Dihydroxy-2-naphthoate + Farnesylfarnesylgeraniol -> 2-Demethylmenaquinol 8 + CO2 + PPi | cytosol | 2.5.1.74 | - | -
S-adenosylmethione:2-demthylmenaquinole methyltransferase (menaquinone 8) | S-Adenosyl-L-methionine + 2-Demethylmenaquinol 8 -> S-Adenosyl-homocysteine + H+ + Menaquinol 8 | cytosol | 2.1.1.163 | - | -
5-demethylubiquinone-8 methyltransferase | S-Adenosyl-L-methionine + 2-Octaprenyl-3-methyl-5-hydroxy-6-methoxy-1,4-benzoquinone -> S-Adenosyl-homocysteine + H+ + Ubiquinol-8 | cytosol | 2.1.1.64 | - | -

Subsystem: superpathway of chorismate metabolism